Transport [ce, erm] in an organism or community that the file does not name
Subsystem of tarmodelcandida_based on seq (hongzhonglu/AlphaGEM), a genome-scale metabolic model of an organism or community that the file does not name. It holds 60 reactions and 2 genes.

reaction | equation | compartment | EC | gene rule | PMID
r_3869: 1-phosphatidyl-1D-myo-inositol (1-16:0, 2-16:1) transport, ER membrane-cell envelope | 1-phosphatidyl-1D-myo-inositol (1-16:0, 2-16:1) [erm] ⇌ 1-phosphatidyl-1D-myo-inositol (1-16:0, 2-16:1) [ce] | several | - | - | -
r_3870: 1-phosphatidyl-1D-myo-inositol (1-16:1, 2-16:1) transport, ER membrane-cell envelope | 1-phosphatidyl-1D-myo-inositol (1-16:1, 2-16:1) [erm] ⇌ 1-phosphatidyl-1D-myo-inositol (1-16:1, 2-16:1) [ce] | several | - | - | -
r_3871: 1-phosphatidyl-1D-myo-inositol (1-18:0, 2-16:1) transport, ER membrane-cell envelope | 1-phosphatidyl-1D-myo-inositol (1-18:0, 2-16:1) [erm] ⇌ 1-phosphatidyl-1D-myo-inositol (1-18:0, 2-16:1) [ce] | several | - | - | -
r_3872: 1-phosphatidyl-1D-myo-inositol (1-18:1, 2-16:1) transport, ER membrane-cell envelope | 1-phosphatidyl-1D-myo-inositol (1-18:1, 2-16:1) [erm] ⇌ 1-phosphatidyl-1D-myo-inositol (1-18:1, 2-16:1) [ce] | several | - | - | -
r_3873: 1-phosphatidyl-1D-myo-inositol (1-16:0, 2-18:1) transport, ER membrane-cell envelope | 1-phosphatidyl-1D-myo-inositol (1-16:0, 2-18:1) [erm] ⇌ 1-phosphatidyl-1D-myo-inositol (1-16:0, 2-18:1) [ce] | several | - | - | -
r_3874: 1-phosphatidyl-1D-myo-inositol (1-16:1, 2-18:1) transport, ER membrane-cell envelope | 1-phosphatidyl-1D-myo-inositol (1-16:1, 2-18:1) [erm] ⇌ 1-phosphatidyl-1D-myo-inositol (1-16:1, 2-18:1) [ce] | several | - | - | -
r_3875: 1-phosphatidyl-1D-myo-inositol (1-18:0, 2-18:1) transport, ER membrane-cell envelope | 1-phosphatidyl-1D-myo-inositol (1-18:0, 2-18:1) [erm] ⇌ 1-phosphatidyl-1D-myo-inositol (1-18:0, 2-18:1) [ce] | several | - | - | -
r_3876: 1-phosphatidyl-1D-myo-inositol (1-18:1, 2-18:1) transport, ER membrane-cell envelope | 1-phosphatidyl-1D-myo-inositol (1-18:1, 2-18:1) [erm] ⇌ 1-phosphatidyl-1D-myo-inositol (1-18:1, 2-18:1) [ce] | several | - | - | -
r_3877: phosphatidylcholine (1-16:0, 2-16:1) transport, ER membrane-cell envelope | phosphatidylcholine (1-16:0, 2-16:1) [erm] ⇌ phosphatidylcholine (1-16:0, 2-16:1) [ce] | several | - | - | -
r_3878: phosphatidylcholine (1-16:1, 2-16:1) transport, ER membrane-cell envelope | phosphatidylcholine (1-16:1, 2-16:1) [erm] ⇌ phosphatidylcholine (1-16:1, 2-16:1) [ce] | several | - | - | -
r_3879: phosphatidylcholine (1-18:0, 2-16:1) transport, ER membrane-cell envelope | phosphatidylcholine (1-18:0, 2-16:1) [erm] ⇌ phosphatidylcholine (1-18:0, 2-16:1) [ce] | several | - | - | -
r_3880: phosphatidylcholine (1-18:1, 2-16:1) transport, ER membrane-cell envelope | phosphatidylcholine (1-18:1, 2-16:1) [erm] ⇌ phosphatidylcholine (1-18:1, 2-16:1) [ce] | several | - | - | -
r_3881: phosphatidylcholine (1-16:0, 2-18:1) transport, ER membrane-cell envelope | phosphatidylcholine (1-16:0, 2-18:1) [erm] ⇌ phosphatidylcholine (1-16:0, 2-18:1) [ce] | several | - | - | -
r_3882: phosphatidylcholine (1-16:1, 2-18:1) transport, ER membrane-cell envelope | phosphatidylcholine (1-16:1, 2-18:1) [erm] ⇌ phosphatidylcholine (1-16:1, 2-18:1) [ce] | several | - | - | -
r_3883: phosphatidylcholine (1-18:0, 2-18:1) transport, ER membrane-cell envelope | phosphatidylcholine (1-18:0, 2-18:1) [erm] ⇌ phosphatidylcholine (1-18:0, 2-18:1) [ce] | several | - | - | -
r_3884: phosphatidylcholine (1-18:1, 2-18:1) transport, ER membrane-cell envelope | phosphatidylcholine (1-18:1, 2-18:1) [erm] ⇌ phosphatidylcholine (1-18:1, 2-18:1) [ce] | several | - | - | -
r_3885: phosphatidylethanolamine (1-16:0, 2-16:1) transport, ER membrane-cell envelope | phosphatidylethanolamine (1-16:0, 2-16:1) [erm] ⇌ phosphatidylethanolamine (1-16:0, 2-16:1) [ce] | several | - | Q5ADR3 | -
r_3886: phosphatidylethanolamine (1-16:1, 2-16:1) transport, ER membrane-cell envelope | phosphatidylethanolamine (1-16:1, 2-16:1) [erm] ⇌ phosphatidylethanolamine (1-16:1, 2-16:1) [ce] | several | - | Q5ADR3 | -
r_3887: phosphatidylethanolamine (1-18:0, 2-16:1) transport, ER membrane-cell envelope | phosphatidylethanolamine (1-18:0, 2-16:1) [erm] ⇌ phosphatidylethanolamine (1-18:0, 2-16:1) [ce] | several | - | Q5ADR3 | -
r_3888: phosphatidylethanolamine (1-18:1, 2-16:1) transport, ER membrane-cell envelope | phosphatidylethanolamine (1-18:1, 2-16:1) [erm] ⇌ phosphatidylethanolamine (1-18:1, 2-16:1) [ce] | several | - | Q5ADR3 | -
r_3889: phosphatidylethanolamine (1-16:0, 2-18:1) transport, ER membrane-cell envelope | phosphatidylethanolamine (1-16:0, 2-18:1) [erm] ⇌ phosphatidylethanolamine (1-16:0, 2-18:1) [ce] | several | - | Q5ADR3 | -
r_3890: phosphatidylethanolamine (1-16:1, 2-18:1) transport, ER membrane-cell envelope | phosphatidylethanolamine (1-16:1, 2-18:1) [erm] ⇌ phosphatidylethanolamine (1-16:1, 2-18:1) [ce] | several | - | Q5ADR3 | -
r_3891: phosphatidylethanolamine (1-18:0, 2-18:1) transport, ER membrane-cell envelope | phosphatidylethanolamine (1-18:0, 2-18:1) [erm] ⇌ phosphatidylethanolamine (1-18:0, 2-18:1) [ce] | several | - | Q5ADR3 | -
r_3892: phosphatidylethanolamine (1-18:1, 2-18:1) transport, ER membrane-cell envelope | phosphatidylethanolamine (1-18:1, 2-18:1) [erm] ⇌ phosphatidylethanolamine (1-18:1, 2-18:1) [ce] | several | - | Q5ADR3 | -
r_3893: phosphatidyl-L-serine (1-16:0, 2-16:1) transport, ER membrane-cell envelope | phosphatidyl-L-serine (1-16:0, 2-16:1) [erm] ⇌ phosphatidyl-L-serine (1-16:0, 2-16:1) [ce] | several | - | A0A1D8PDD2 | -
r_3894: phosphatidyl-L-serine (1-16:1, 2-16:1) transport, ER membrane-cell envelope | phosphatidyl-L-serine (1-16:1, 2-16:1) [erm] ⇌ phosphatidyl-L-serine (1-16:1, 2-16:1) [ce] | several | - | A0A1D8PDD2 | -
r_3895: phosphatidyl-L-serine (1-18:0, 2-16:1) transport, ER membrane-cell envelope | phosphatidyl-L-serine (1-18:0, 2-16:1) [erm] ⇌ phosphatidyl-L-serine (1-18:0, 2-16:1) [ce] | several | - | A0A1D8PDD2 | -
r_3896: phosphatidyl-L-serine (1-18:1, 2-16:1) transport, ER membrane-cell envelope | phosphatidyl-L-serine (1-18:1, 2-16:1) [erm] ⇌ phosphatidyl-L-serine (1-18:1, 2-16:1) [ce] | several | - | A0A1D8PDD2 | -
r_3897: phosphatidyl-L-serine (1-16:0, 2-18:1) transport, ER membrane-cell envelope | phosphatidyl-L-serine (1-16:0, 2-18:1) [erm] ⇌ phosphatidyl-L-serine (1-16:0, 2-18:1) [ce] | several | - | A0A1D8PDD2 | -
r_3898: phosphatidyl-L-serine (1-16:1, 2-18:1) transport, ER membrane-cell envelope | phosphatidyl-L-serine (1-16:1, 2-18:1) [erm] ⇌ phosphatidyl-L-serine (1-16:1, 2-18:1) [ce] | several | - | A0A1D8PDD2 | -
r_3899: phosphatidyl-L-serine (1-18:0, 2-18:1) transport, ER membrane-cell envelope | phosphatidyl-L-serine (1-18:0, 2-18:1) [erm] ⇌ phosphatidyl-L-serine (1-18:0, 2-18:1) [ce] | several | - | A0A1D8PDD2 | -
r_3900: phosphatidyl-L-serine (1-18:1, 2-18:1) transport, ER membrane-cell envelope | phosphatidyl-L-serine (1-18:1, 2-18:1) [erm] ⇌ phosphatidyl-L-serine (1-18:1, 2-18:1) [ce] | several | - | A0A1D8PDD2 | -
r_3901: lignoceric acid transport, cell envelope-ER membrane | lignoceric acid [ce] ⇌ lignoceric acid [erm] | several | - | - | -
r_3902: cerotic acid transport, cell envelope-ER membrane | cerotic acid [ce] ⇌ cerotic acid [erm] | several | - | - | -
r_3903: phosphatidate (1-16:0, 2-16:1) transport, cell envelope-ER membrane | phosphatidate (1-16:0, 2-16:1) [ce] ⇌ phosphatidate (1-16:0, 2-16:1) [erm] | several | - | - | -
r_3904: phosphatidate (1-16:1, 2-16:1) transport, cell envelope-ER membrane | phosphatidate (1-16:1, 2-16:1) [ce] ⇌ phosphatidate (1-16:1, 2-16:1) [erm] | several | - | - | -
r_3905: phosphatidate (1-18:0, 2-16:1) transport, cell envelope-ER membrane | phosphatidate (1-18:0, 2-16:1) [ce] ⇌ phosphatidate (1-18:0, 2-16:1) [erm] | several | - | - | -
r_3906: phosphatidate (1-18:1, 2-16:1) transport, cell envelope-ER membrane | phosphatidate (1-18:1, 2-16:1) [ce] ⇌ phosphatidate (1-18:1, 2-16:1) [erm] | several | - | - | -
r_3907: phosphatidate (1-16:0, 2-18:1) transport, cell envelope-ER membrane | phosphatidate (1-16:0, 2-18:1) [ce] ⇌ phosphatidate (1-16:0, 2-18:1) [erm] | several | - | - | -
r_3908: phosphatidate (1-16:1, 2-18:1) transport, cell envelope-ER membrane | phosphatidate (1-16:1, 2-18:1) [ce] ⇌ phosphatidate (1-16:1, 2-18:1) [erm] | several | - | - | -
r_3909: phosphatidate (1-18:0, 2-18:1) transport, cell envelope-ER membrane | phosphatidate (1-18:0, 2-18:1) [ce] ⇌ phosphatidate (1-18:0, 2-18:1) [erm] | several | - | - | -
r_3910: phosphatidate (1-18:1, 2-18:1) transport, cell envelope-ER membrane | phosphatidate (1-18:1, 2-18:1) [ce] ⇌ phosphatidate (1-18:1, 2-18:1) [erm] | several | - | - | -
r_3911: 1-phosphatidyl-1D-myo-inositol 4-phosphate (1-16:0, 2-16:1) transport, cell envelope-ER membrane | 1-phosphatidyl-1D-myo-inositol 4-phosphate (1-16:0, 2-16:1) [ce] ⇌ 1-phosphatidyl-1D-myo-inositol 4-phosphate (1-16:0, 2-16:1) [erm] | several | - | - | -
r_3912: 1-phosphatidyl-1D-myo-inositol 4-phosphate (1-16:1, 2-16:1) transport, cell envelope-ER membrane | 1-phosphatidyl-1D-myo-inositol 4-phosphate (1-16:1, 2-16:1) [ce] ⇌ 1-phosphatidyl-1D-myo-inositol 4-phosphate (1-16:1, 2-16:1) [erm] | several | - | - | -
r_3913: 1-phosphatidyl-1D-myo-inositol 4-phosphate (1-18:0, 2-16:1) transport, cell envelope-ER membrane | 1-phosphatidyl-1D-myo-inositol 4-phosphate (1-18:0, 2-16:1) [ce] ⇌ 1-phosphatidyl-1D-myo-inositol 4-phosphate (1-18:0, 2-16:1) [erm] | several | - | - | -
r_3914: 1-phosphatidyl-1D-myo-inositol 4-phosphate (1-18:1, 2-16:1) transport, cell envelope-ER membrane | 1-phosphatidyl-1D-myo-inositol 4-phosphate (1-18:1, 2-16:1) [ce] ⇌ 1-phosphatidyl-1D-myo-inositol 4-phosphate (1-18:1, 2-16:1) [erm] | several | - | - | -
r_3915: 1-phosphatidyl-1D-myo-inositol 4-phosphate (1-16:0, 2-18:1) transport, cell envelope-ER membrane | 1-phosphatidyl-1D-myo-inositol 4-phosphate (1-16:0, 2-18:1) [ce] ⇌ 1-phosphatidyl-1D-myo-inositol 4-phosphate (1-16:0, 2-18:1) [erm] | several | - | - | -
r_3916: 1-phosphatidyl-1D-myo-inositol 4-phosphate (1-16:1, 2-18:1) transport, cell envelope-ER membrane | 1-phosphatidyl-1D-myo-inositol 4-phosphate (1-16:1, 2-18:1) [ce] ⇌ 1-phosphatidyl-1D-myo-inositol 4-phosphate (1-16:1, 2-18:1) [erm] | several | - | - | -
r_3917: 1-phosphatidyl-1D-myo-inositol 4-phosphate (1-18:0, 2-18:1) transport, cell envelope-ER membrane | 1-phosphatidyl-1D-myo-inositol 4-phosphate (1-18:0, 2-18:1) [ce] ⇌ 1-phosphatidyl-1D-myo-inositol 4-phosphate (1-18:0, 2-18:1) [erm] | several | - | - | -
r_3918: 1-phosphatidyl-1D-myo-inositol 4-phosphate (1-18:1, 2-18:1) transport, cell envelope-ER membrane | 1-phosphatidyl-1D-myo-inositol 4-phosphate (1-18:1, 2-18:1) [ce] ⇌ 1-phosphatidyl-1D-myo-inositol 4-phosphate (1-18:1, 2-18:1) [erm] | several | - | - | -
r_3919: 1-phosphatidyl-1D-myo-inositol 4,5-bisphosphate (1-16:0, 2-16:1) transport, cell envelope-ER membrane | 1-phosphatidyl-1D-myo-inositol 4,5-bisphosphate (1-16:0, 2-16:1) [ce] ⇌ 1-phosphatidyl-1D-myo-inositol 4,5-bisphosphate (1-16:0, 2-16:1) [erm] | several | - | - | -
r_3920: 1-phosphatidyl-1D-myo-inositol 4,5-bisphosphate (1-16:1, 2-16:1) transport, cell envelope-ER membrane | 1-phosphatidyl-1D-myo-inositol 4,5-bisphosphate (1-16:1, 2-16:1) [ce] ⇌ 1-phosphatidyl-1D-myo-inositol 4,5-bisphosphate (1-16:1, 2-16:1) [erm] | several | - | - | -
r_3921: 1-phosphatidyl-1D-myo-inositol 4,5-bisphosphate (1-18:0, 2-16:1) transport, cell envelope-ER membrane | 1-phosphatidyl-1D-myo-inositol 4,5-bisphosphate (1-18:0, 2-16:1) [ce] ⇌ 1-phosphatidyl-1D-myo-inositol 4,5-bisphosphate (1-18:0, 2-16:1) [erm] | several | - | - | -
r_3922: 1-phosphatidyl-1D-myo-inositol 4,5-bisphosphate (1-18:1, 2-16:1) transport, cell envelope-ER membrane | 1-phosphatidyl-1D-myo-inositol 4,5-bisphosphate (1-18:1, 2-16:1) [ce] ⇌ 1-phosphatidyl-1D-myo-inositol 4,5-bisphosphate (1-18:1, 2-16:1) [erm] | several | - | - | -
r_3923: 1-phosphatidyl-1D-myo-inositol 4,5-bisphosphate (1-16:0, 2-18:1) transport, cell envelope-ER membrane | 1-phosphatidyl-1D-myo-inositol 4,5-bisphosphate (1-16:0, 2-18:1) [ce] ⇌ 1-phosphatidyl-1D-myo-inositol 4,5-bisphosphate (1-16:0, 2-18:1) [erm] | several | - | - | -
r_3924: 1-phosphatidyl-1D-myo-inositol 4,5-bisphosphate (1-16:1, 2-18:1) transport, cell envelope-ER membrane | 1-phosphatidyl-1D-myo-inositol 4,5-bisphosphate (1-16:1, 2-18:1) [ce] ⇌ 1-phosphatidyl-1D-myo-inositol 4,5-bisphosphate (1-16:1, 2-18:1) [erm] | several | - | - | -
r_3925: 1-phosphatidyl-1D-myo-inositol 4,5-bisphosphate (1-18:0, 2-18:1) transport, cell envelope-ER membrane | 1-phosphatidyl-1D-myo-inositol 4,5-bisphosphate (1-18:0, 2-18:1) [ce] ⇌ 1-phosphatidyl-1D-myo-inositol 4,5-bisphosphate (1-18:0, 2-18:1) [erm] | several | - | - | -
r_3926: 1-phosphatidyl-1D-myo-inositol 4,5-bisphosphate (1-18:1, 2-18:1) transport, cell envelope-ER membrane | 1-phosphatidyl-1D-myo-inositol 4,5-bisphosphate (1-18:1, 2-18:1) [ce] ⇌ 1-phosphatidyl-1D-myo-inositol 4,5-bisphosphate (1-18:1, 2-18:1) [erm] | several | - | - | -
r_3927: zymosteryl palmitoleate transport, ER membrane-cell envelope | zymosteryl palmitoleate [erm] ⇌ zymosteryl palmitoleate [ce] | several | - | - | -
r_3928: zymosteryl oleate transport, ER membrane-cell envelope | zymosteryl oleate [erm] ⇌ zymosteryl oleate [ce] | several | - | - | -

Genes: Q5ADR3, A0A1D8PDD2